Glycine, serine and threonine metabolism in Mycoplasma agalactiae
Subsystem of Path2Models BMID000000141788, a genome-scale metabolic model of Mycoplasma agalactiae. It holds 5 reactions and 5 genes.
The model assigns no subsystems; reactions are grouped by the KEGG pathway of their KEGG reaction, so a group may be only a fragment of its pathway. Arrows are two-way because the pipeline did not curate directions.

reaction | equation | compartment | EC | gene rule | PMID
2-Phospho-D-glycerate 2,3-phosphomutase | 3-phospho-D-glycerate <=> 2-phospho-D-glycerate | intracellular | 5.4.2.1, 5.4.2.4 | MAGa7860 or MetaCyc_GC0J_787_MONOMER | -
dihydrolipoylprotein:NAD+ oxidoreductase | H(+) + NADH(2-) + lipoylprotein <=> dihydrolipoylprotein + NAD(+) | intracellular | 1.8.1.4 | MAGa1040 | -
S-aminomethyldihydrolipoylprotein:(6S)-tetrahydrofolate aminomethyltransferase (ammonia-forming) | NH4(+) + dihydrolipoylprotein + (6R)-5,10-methylenetetrahydrofolate <=> (6S)-5,6,7,8-tetrahydrofolate + S(8)-aminomethyldihydrolipoylprotein | intracellular | 2.1.2.10 | MAGa0750 | -
5,10-Methylenetetrahydrofolate:glycine hydroxymethyltransferase | (6R)-5,10-methylenetetrahydrofolate + H2O + glycine <=> L-serine + (6S)-5,6,7,8-tetrahydrofolate | intracellular | 2.1.2.1 | MAGa0750 or MetaCyc_GC0J_75_MONOMER | -
L-Serine:glyoxylate aminotransferase | L-serine + glyoxylate <=> glycine + 3-hydroxypyruvate | intracellular | 2.6.1.45 | MAGa0750 | -

Genes: MAGa7860, MetaCyc_GC0J_787_MONOMER, MAGa0750, MetaCyc_GC0J_75_MONOMER, MAGa1040